2_gapfilling_blastp (AuReMe/MeneVal): guanosine nucleotides degradation III
Organism: an organism or community that the file does not name
4 reactions and 14 genes.

reaction | equation | compartment | EC | gene rule | PMID
RXN-7609: Guanosine 5'-monophosphate phosphohydrolase | GMP + H2O -> guanosine + phosphate | cytosol | - | (c3311) or (c0600) or (c5454) or (c2832) or (c4898) or (c4895) or (c0750) or (c4895 and c4898 and c4896) | -
RXN0-5199: Purine nucleoside phosphorylase | guanosine + phosphate <-> guanine + α-D-ribose-1-phosphate | cytosol | - | c5468 | -
GUANINE-DEAMINASE-RXN: Guanine deaminase | H+ + H2O + guanine -> ammonium + xanthine | cytosol | - | c3461 | -
RXN0-901: Xanthine dehydrogenase | H2O + xanthine + NAD+ <-> H+ + urate + NADH | cytosol | - | (c3444) or (c3445) or (c3446) or (c3453) | -

Genes: c3461, c3311, c0600, c5454, c2832, c4898, c4895, c0750, c4896, c5468, c3444, c3445, c3446, c3453